One subsystem of Generated by homology with MetaCyc database (JunGeng/Microbiota-D3), a genome-scale metabolic model of Phocaeicola vulgatus ATCC 8482: 4 reactions and 4 genes.

reaction | equation | compartment | EC | gene rule | PMID
UDP-N-acetylglucosamine 1-carboxyvinyltransferase;UDP-N-acetylglucosamine enolpyruvyl transferase | phosphoenolpyruvate + UDP-N-acetyl-alpha-D-glucosamine => phosphate + UDP-N-acetyl-alpha-D-glucosamine-enolpyruvate | system | 2.5.1.7 | murA [WP_005839229.1] | -
UDP-N-acetylenolpyruvylglucosamine reductase;UDP-N-acetylenolpyruvoylglucosamine reductase | NADPH + H+ + UDP-N-acetyl-alpha-D-glucosamine-enolpyruvate => NADP+ + UDP-N-acetyl-alpha-D-muramate | system | 1.3.1.98 | murB [WP_007845527.1] | -
UDP-N-acetylmuramatemdashL-alanine ligase;UDP-N-acetylmuramate--L-alanine ligase;UDP-N-acetylmuramoyl--L-alanine ligase | ATP + L-alanine + UDP-N-acetyl-alpha-D-muramate => ADP + UDP-N-acetyl-alpha-D-muramoyl-L-alanine + H+ + phosphate | system | 6.3.2.8 | murC [WP_005845309.1] | -
D-alanyl-D-alanine-adding enzyme;UDP-N-acetylmuramoyl-tripeptide--D-alanyl-D-alanine ligase | ATP + D-alanyl-D-alanine + UDP-N-acetyl-alpha-D-muramoyl-L-alanyl-gamma-D-glutamyl-meso-2,6-diaminopimelate => ADP + UDP-N-acetyl-alpha-D-muramoyl-L-alanyl-gamma-D-glutamyl-meso-2,6-diaminopimeloyl-D-alanyl-D-alanine + H+ + phosphate | system | 6.3.2.10 | BVU_RS02635 [WP_005840702.1] | -

Genes: murB, murA, BVU_RS02635, murC

Subsystem: UDP-N-acetylmuramoyl-pentapeptide biosynthesis III (meso-diaminopimelate containing)